Enterobacter-Hormaechei (paromita98/RECONSTRUCTION-OF-GENOME-SCALE-METABOLIC-MODEL): bile acid 7alpha-dehydroxylation
Organism: Enterobacter hormaechei
6 reactions and 1 gene.

reaction | equation | compartment | EC | gene rule | PMID
rxn02890_c0: 3alpha-Hydroxy-5beta-cholanate:NAD+ oxidoreductase | NAD + Lithocholate <-> H+ + NADH + 3-Oxo-5beta-cholanate | cytosol | 1.1.1.52 | - | -
rxn19220_c0: BAI3OXO-OXRED-RXN | NAD + 3-dehydrocholoyl-CoA -> H+ + NADH + 3-dehydro-delta4-choloyl-CoA | cytosol | 1.3.1.115 | NZ_CP035385_1_4151449_4152996 | -
rxn21854_c0: 3,7,12-trioxo-5beta-cholanate dehydrogenase | NAD + Cholate <-> H+ + NADH + (5beta,7alpha,12alpha)-7,12-dihydroxy-3-oxocholan-24-oate | cytosol | 1.1.1.52 | - | -
rxn41945_c0: 3-oxocholoyl-CoA 4-desaturase | NAD + 3-dehydrochenodeoxycholoyl-CoA <-> H+ + NADH + 7alpha-hydroxy-3-oxochol-4-en-24-oyl-CoA | cytosol | 1.3.1.115 | NZ_CP035385_1_4151449_4152996 | -
rxn45097_c0: 3alpha-hydroxycholanate dehydrogenase (NAD+) utilizing DCA | NAD + Deoxycholate <-> H+ + NADH + (5beta,12alpha)-12-hydroxy-3-oxocholan-24-oate | cytosol | - | - | -
rxn90075_c0: 3-alpha hydroxysteroid dehydrogenase, NAD+ dependent | NAD [cytosol] + Cholate [extracellular space] <-> H+ [cytosol] + NADH [cytosol] + (5beta,7alpha,12alpha)-7,12-dihydroxy-3-oxocholan-24-oate [extracellular space] | several | 1.1.1.52 | - | -